Cardiolipin Biosynthesis CL(15:0/19:0/19:0/i-21:0) (PW305706)

Organism: Mus musculus
Category: Metabolic
Propagated by homology from PW223731

Summary
Cardiolipin (CL) is an important component of the inner mitochondrial membrane where it constitutes about 20% of the total lipid composition. It is essential for the optimal function of numerous enzymes that are involved in mitochondrial energy metabolism (Wikipedia). Cardiolipin biosynthesis occurs mainly in the mitochondria, but there also exists an alternative synthesis route for CDP-diacylglycerol that takes place in the endoplasmic reticulum. This second route may supplement this pathway. All membrane-localized enzymes are coloured dark green in the image. First, dihydroxyacetone phosphate (or glycerone phosphate) from glycolysis is used by the cytosolic enzyme glycerol-3-phosphate dehydrogenase [NAD(+)] to synthesize sn-glycerol 3-phosphate. Second, the mitochondrial outer membrane enzyme glycerol-3-phosphate acyltransferase esterifies an acyl-group to the sn-1 position of sn-glycerol 3-phosphate to form 1-acyl-sn-glycerol 3-phosphate (lysophosphatidic acid or LPA). Third, the enzyme 1-acyl-sn-glycerol-3-phosphate acyltransferase converts LPA into phosphatidic acid (PA or 1,2-diacyl-sn-glycerol 3-phosphate) by esterifying an acyl-group to the sn-2 position of the glycerol backbone. PA is then transferred to the inner mitochondrial membrane to continue cardiolipin synthesis. Fourth, magnesium-dependent phosphatidate cytidylyltransferase catalyzes the conversion of PA into CDP-diacylglycerol. Fifth, CDP-diacylglycerol--glycerol-3-phosphate 3-phosphatidyltransferase synthesizes phosphatidylglycerophosphate (PGP). Sixth, phosphatidylglycerophosphatase and protein-tyrosine phosphatase dephosphorylates PGP to form phosphatidylglycerol (PG). Last, cardiolipin synthase catalyzes the synthesis of cardiolipin by transferring a phosphatidyl group from a second CDP-diacylglycerol to PG. It requires a divalent metal cation cofactor.

Reactions among these elements
1. Dihydroxyacetone phosphate + NADH => Glycerol 3-phosphate + NAD; enzyme: Glycerol-3-phosphate dehydrogenase [NAD(+)], cytoplasmic (Gpd1)
2. CDP-DG(15:0/15:0) + Glycerol 3-phosphate => PGP(15:0/15:0) + Cytidine monophosphate; enzyme: CDP-diacylglycerol--glycerol-3-phosphate 3-phosphatidyltransferase, mitochondrial

Proteins
Glycerol-3-phosphate dehydrogenase [NAD(+)], cytoplasmic (Gpd1, P13707); Glycerol-3-phosphate dehydrogenase [NAD(+)], cytoplasmic (Gpd1, Q5DTS5); 1-Acyl-sn-glycerol-3-phosphate acyltransferase epsilon (Agpat5, Q9D1E8); 1-acyl-sn-glycerol-3-phosphate acyltransferase epsilon (Agpat5, Q8CGN6); Phosphatidate cytidylyltransferase 2 (Cds2, Q99L43); Phosphatidate cytidylyltransferase 2 (Cds2, Q6NSU1); CDP-diacylglycerol--glycerol-3-phosphate 3-phosphatidyltransferase, mitochondrial (Pgs1, Q8BHF7); CDP-diacylglycerol--glycerol-3-phosphate 3-phosphatidyltransferase, mitochondrial (Pgs1, Q8R4R7); Phosphatidylglycerophosphatase and protein-tyrosine phosphatase 1 (Ptpmt1, Q66GT5); Phosphatidylglycerophosphatase and protein-tyrosine phosphatase 1 (Ptpmt1, Q9D622); Glycerol-3-phosphate acyltransferase; Cardiolipin synthase

Genes in the diagram
Gpam, Crls1

Metabolites
CDP-DG(15:0/15:0); Coenzyme A; Cytidine monophosphate; Cytidine triphosphate; Dihydroxyacetone phosphate; Glycerol 3-phosphate; Hydrogen Ion; LysoPA(15:0/0:0); NAD; NADH; Oleoyl-CoA; PA(15:0/15:0); PG(16:0/16:0); PGP(15:0/15:0); Phosphate; Pyrophosphate; Tetradecanoyl-CoA ; Water